A KEGG organism pathway
Organism: Chlamydia trachomatis L2/434/Bu(i) (Prokaryotes > Bacteria > Chlamydiota > Chlamydia)
The steps and any description are KEGG's general ones. This genome's genes are matched to them by orthology.
Only part of this genome's gene assignments is listed here.

## Genes
  CTLINITIAL_02115: NAD-dependent DNA ligase LigA [K01972; EC 6.5.1.2]
  CTLINITIAL_03960: replicative DNA helicase [K02314; EC 5.6.2.3]
  CTLINITIAL_04786: DNA helicase [K02314; EC 5.6.2.3]
  CTLINITIAL_00870: DNA primase [K02316; EC 2.7.7.101]
  CTLINITIAL_04210: DNA polymerase III subunit alpha [K02337; EC 2.7.7.7]
  CTLINITIAL_01750: DNA polymerase III subunit beta [K02338; EC 2.7.7.7]
  CTLINITIAL_01600: DNA polymerase III subunit delta [K02340; EC 2.7.7.7]
  CTLINITIAL_02690: DNA polymerase III subunit epsilon [K02342; EC 2.7.7.7]
  CTLINITIAL_04165: DNA polymerase III subunit epsilon [K02342; EC 2.7.7.7]
  CTLINITIAL_02310: DNA polymerase III subunit delta' [K02343; EC 2.7.7.7]
  CTLINITIAL_03065: DNA polymerase III subunit gamma/tau [K02343; EC 2.7.7.7]
  CTLINITIAL_01505: ribonuclease HII [K03470; EC 3.1.26.4]
  CTLINITIAL_01395: ribonuclease HIII [K03471; EC 3.1.26.4]

Name of this pathway: DNA replication - Chlamydia trachomatis L2/434/Bu(i)
KEGG pathway ctli03030
Class: Genetic Information Processing > Replication and repair
